Pathway: Biosynthesis of amino acids - Edaphobacter paludis
KEGG pathway epl01230
Organism: Edaphobacter paludis (Prokaryotes > Bacteria > Acidobacteriota > Edaphobacter)
The steps and any description are KEGG's general ones. This genome's genes are matched to them by orthology.
Only part of this genome's gene assignments is listed here.
Class: Pathway map

This map presents a modular architecture of the biosynthesis pathways of twenty amino acids, which may be viewed as consisting of the core part and its extensions. The core part is the KEGG module for conversion of three-carbon compounds from glyceraldehyde-3P to pyruvate, together with the pathways around serine and glycine. This KEGG module is the most conserved one in the KEGG MODULE database and is found in almost all the completely sequenced genomes. The extensions are the pathways containing the reaction modules RM001, RM033, RM032, and RM002 for biosynthesis of branched-chain amino acids (left) and basic amino acids (bottom), and the pathways for biosynthesis of histidine and aromatic amino acids (top right). It is interesting to note that the so-called essential amino acids that cannot be synthesized in human and other organisms generally appear in these extensions. Furthermore, the bottom extension of basic amino acids appears to be most divergent containing multiple pathways for lysine biosynthesis and multiple gene sets for arginine biosynthesis.

Valine/isoleucine biosynthesis, pyruvate => valine / 2-oxobutanoate => isoleucine (module M00019, complete in this genome):
Step 1: Pyruvate => (S)-2-Acetolactate. (S)-2-Acetolactate + CO2 <=> 2 Pyruvate (R00226, EC 2.2.1.6). Catalysed by acetolactate synthase I/II/III large subunit: ilvB (P4G45_04180); acetolactate synthase I/III small subunit: ilvN (P4G45_04165).
Step 2: (S)-2-Acetolactate <=> 3-Hydroxy-3-methyl-2-oxobutanoic acid (R05071, EC 1.1.1.86). Catalysed by ketol-acid reductoisomerase: ilvC (P4G45_04160).
Step 3: 3-Hydroxy-3-methyl-2-oxobutanoic acid => (R)-2,3-Dihydroxy-3-methylbutanoate. (R)-2,3-Dihydroxy-3-methylbutanoate + NADP+ <=> 3-Hydroxy-3-methyl-2-oxobutanoic acid + NADPH + H+ (R04440, EC 1.1.1.86). Catalysed by ketol-acid reductoisomerase: ilvC.
Alternative to steps 2-3: (S)-2-Acetolactate => (R)-2,3-Dihydroxy-3-methylbutanoate. (R)-2,3-Dihydroxy-3-methylbutanoate + NADP+ <=> (S)-2-Acetolactate + NADPH + H+ (R04439, EC 1.1.1.86). Catalysed by ketol-acid reductoisomerase: ilvC.
Step 4: (R)-2,3-Dihydroxy-3-methylbutanoate => 3-Methyl-2-oxobutanoic acid. (R)-2,3-Dihydroxy-3-methylbutanoate <=> 3-Methyl-2-oxobutanoic acid + H2O (R04441, EC 4.2.1.9). Catalysed by dihydroxy-acid dehydratase: ilvD (P4G45_04185).
Step 5: 3-Methyl-2-oxobutanoic acid <=> L-Valine. L-Valine + 2-Oxoglutarate <=> 3-Methyl-2-oxobutanoic acid + L-Glutamate (R01214, EC 2.6.1.42). Catalysed by branched-chain amino acid aminotransferase: P4G45_02335.
Step 6: New starting compound: 2-Oxobutanoate => (S)-2-Aceto-2-hydroxybutanoate. Pyruvate + 2-Oxobutanoate <=> (S)-2-Aceto-2-hydroxybutanoate + CO2 (R08648, EC 2.2.1.6). Catalysed by acetolactate synthase I/II/III large subunit: ilvB; acetolactate synthase I/III small subunit: ilvN.
Step 7: (S)-2-Aceto-2-hydroxybutanoate <=> (R)-3-Hydroxy-3-methyl-2-oxopentanoate (R05069, EC 1.1.1.86). Catalysed by ketol-acid reductoisomerase: ilvC.
Step 8: (R)-3-Hydroxy-3-methyl-2-oxopentanoate => (R)-2,3-Dihydroxy-3-methylpentanoate. (R)-2,3-Dihydroxy-3-methylpentanoate + NADP+ <=> (R)-3-Hydroxy-3-methyl-2-oxopentanoate + NADPH + H+ (R05068, EC 1.1.1.86). Catalysed by ketol-acid reductoisomerase: ilvC.
Step 9: (R)-2,3-Dihydroxy-3-methylpentanoate => (S)-3-Methyl-2-oxopentanoic acid. (R)-2,3-Dihydroxy-3-methylpentanoate <=> (S)-3-Methyl-2-oxopentanoic acid + H2O (R05070, EC 4.2.1.9). Catalysed by dihydroxy-acid dehydratase: ilvD.
Step 10: (S)-3-Methyl-2-oxopentanoic acid <=> L-Isoleucine. L-Isoleucine + 2-Oxoglutarate <=> (S)-3-Methyl-2-oxopentanoic acid + L-Glutamate (R02199, EC 2.6.1.42). Catalysed by branched-chain amino acid aminotransferase: P4G45_02335.

Glycolysis, core module involving three-carbon compounds (module M00002, complete in this genome):
Step 1: Glycerone phosphate <=> D-Glyceraldehyde 3-phosphate. D-Glyceraldehyde 3-phosphate <=> Glycerone phosphate (R01015, EC 5.3.1.1). Catalysed by triosephosphate isomerase (TIM): tpiA (P4G45_09925).
Step 2: D-Glyceraldehyde 3-phosphate <=> 3-Phospho-D-glyceroyl phosphate. D-Glyceraldehyde 3-phosphate + Orthophosphate + NAD+ <=> 3-Phospho-D-glyceroyl phosphate + NADH + H+ (R01061, EC 1.2.1.12). Catalysed by glyceraldehyde 3-phosphate dehydrogenase (phosphorylating): gap (P4G45_09900).
Step 3: 3-Phospho-D-glyceroyl phosphate <=> 3-Phospho-D-glycerate. Reaction R01512.
Step 4: 3-Phospho-D-glycerate <=> 2-Phospho-D-glycerate. 2-Phospho-D-glycerate <=> 3-Phospho-D-glycerate (R01518, EC 5.4.2.12). Catalysed by 2,3-bisphosphoglycerate-independent phosphoglycerate mutase: gpmI (P4G45_10700).
Step 5: 2-Phospho-D-glycerate <=> Phosphoenolpyruvate. 2-Phospho-D-glycerate <=> Phosphoenolpyruvate + H2O (R00658, EC 4.2.1.11). Catalysed by enolase 1/2/3: eno (P4G45_10715).
Step 6: Phosphoenolpyruvate => Pyruvate. ATP + Pyruvate <=> ADP + Phosphoenolpyruvate (R00200, EC 2.7.1.40). Catalysed by pyruvate kinase: pyk (P4G45_12700).

Ornithine biosynthesis, glutamate => ornithine (module M00028, complete in this genome):
Step 1: L-Glutamate => N-Acetyl-L-glutamate. Acetyl-CoA + L-Glutamate <=> CoA + N-Acetyl-L-glutamate (R00259, EC 2.3.1.1). Catalysed by glutamate N-acetyltransferase / amino-acid N-acetyltransferase: argJ (P4G45_10140).
Step 2: N-Acetyl-L-glutamate => N-Acetyl-L-glutamate 5-phosphate. ATP + N-Acetyl-L-glutamate <=> ADP + N-Acetyl-L-glutamate 5-phosphate (R02649, EC 2.7.2.8). Catalysed by acetylglutamate kinase: argB (P4G45_12465).
Step 3: N-Acetyl-L-glutamate 5-phosphate => N-Acetyl-L-glutamate 5-semialdehyde. N-Acetyl-L-glutamate 5-semialdehyde + Orthophosphate + NADP+ <=> N-Acetyl-L-glutamate 5-phosphate + NADPH + H+ (R03443, EC 1.2.1.38). Catalysed by N-acetyl-gamma-glutamyl-phosphate reductase: argC (P4G45_12460).
Step 4: N-Acetyl-L-glutamate 5-semialdehyde => N-Acetylornithine. Reaction R02283.
Step 5: N-Acetylornithine => L-Ornithine. N-Acetylornithine + L-Glutamate <=> L-Ornithine + N-Acetyl-L-glutamate (R02282, EC 2.3.1.35). Catalysed by glutamate N-acetyltransferase / amino-acid N-acetyltransferase: argJ.

Pentose phosphate pathway, non-oxidative phase, fructose-6P => ribose-5P (module M00007, complete in this genome):
Step 1: D-Fructose 6-phosphate + D-Glyceraldehyde 3-phosphate <=> D-Erythrose 4-phosphate + D-Xylulose 5-phosphate (R01067, EC 2.2.1.1). Catalysed by transketolase: tkt (P4G45_01805).
Step 2: D-Erythrose 4-phosphate + D-Fructose 6-phosphate <=> Sedoheptulose 7-phosphate + D-Glyceraldehyde 3-phosphate. Reaction R08575.
Step 3: Sedoheptulose 7-phosphate + D-Glyceraldehyde 3-phosphate <=> D-Ribose 5-phosphate + D-Xylulose 5-phosphate (R01641, EC 2.2.1.1). Catalysed by transketolase: tkt.
Step 4: D-Xylulose 5-phosphate <=> D-Ribulose 5-phosphate. D-Ribulose 5-phosphate <=> D-Xylulose 5-phosphate (R01529, EC 5.1.3.1). Catalysed by ribulose-phosphate 3-epimerase: rpe (P4G45_15440).
Step 5: D-Ribulose 5-phosphate <=> D-Ribose 5-phosphate. D-Ribose 5-phosphate <=> D-Ribulose 5-phosphate (R01056, EC 5.3.1.6). Catalysed by ribose 5-phosphate isomerase B: rpiB (P4G45_01815).

Arginine biosynthesis, ornithine => arginine (module M00844, complete in this genome):
Step 1: Carbamoyl phosphate + L-Ornithine => L-Citrulline. Carbamoyl phosphate + L-Ornithine <=> Orthophosphate + L-Citrulline (R01398, EC 2.1.3.3). Catalysed by ornithine carbamoyltransferase: argF (P4G45_12475).
Step 2: L-Citrulline + L-Aspartate => N-(L-Arginino)succinate. ATP + L-Citrulline + L-Aspartate <=> AMP + Diphosphate + N-(L-Arginino)succinate (R01954, EC 6.3.4.5). Catalysed by argininosuccinate synthase: argG (P4G45_12480).
Step 3: N-(L-Arginino)succinate => L-Arginine + Fumarate. N-(L-Arginino)succinate <=> Fumarate + L-Arginine (R01086, EC 4.3.2.1). Catalysed by argininosuccinate lyase: argH (P4G45_12495).

Lysine biosynthesis, DAP aminotransferase pathway, aspartate => lysine (module M00527, partly present):
Step 1: L-Aspartate => 4-Phospho-L-aspartate. ATP + L-Aspartate <=> ADP + 4-Phospho-L-aspartate (R00480, EC 2.7.2.4). Catalysed by aspartate kinase: lysC (P4G45_03310).
Step 2: 4-Phospho-L-aspartate => L-Aspartate 4-semialdehyde. Reaction R02291.
Step 3: L-Aspartate 4-semialdehyde => (2S,4S)-4-Hydroxy-2,3,4,5-tetrahydrodipicolinate. Reaction R10147.
Step 4: (2S,4S)-4-Hydroxy-2,3,4,5-tetrahydrodipicolinate => 2,3,4,5-Tetrahydrodipicolinate. 2,3,4,5-Tetrahydrodipicolinate + NAD+ + H2O <=> (2S,4S)-4-Hydroxy-2,3,4,5-tetrahydrodipicolinate + NADH + H+ (R04198, EC 1.17.1.8). Catalysed by 4-hydroxy-tetrahydrodipicolinate reductase: dapB (P4G45_03305). Alternatively: 2,3,4,5-Tetrahydrodipicolinate + NADP+ + H2O <=> (2S,4S)-4-Hydroxy-2,3,4,5-tetrahydrodipicolinate + NADPH + H+ (R04199, EC 1.17.1.8). Catalysed by 4-hydroxy-tetrahydrodipicolinate reductase: dapB.
Step 5: 2,3,4,5-Tetrahydrodipicolinate => LL-2,6-Diaminoheptanedioate. Reaction R07613.
Step 6: LL-2,6-Diaminoheptanedioate <=> meso-2,6-Diaminoheptanedioate (R02735, EC 5.1.1.7). Catalysed by diaminopimelate epimerase: dapF (P4G45_13065).
Step 7: meso-2,6-Diaminoheptanedioate => L-Lysine. meso-2,6-Diaminoheptanedioate <=> L-Lysine + CO2 (R00451, EC 4.1.1.20). Catalysed by diaminopimelate decarboxylase: lysA (P4G45_11255).

Shikimate pathway, phosphoenolpyruvate + erythrose-4P => chorismate (module M00022, partly present):
Step 1: Phosphoenolpyruvate + D-Erythrose 4-phosphate => 2-Dehydro-3-deoxy-D-arabino-heptonate 7-phosphate. Phosphoenolpyruvate + D-Erythrose 4-phosphate + H2O <=> 2-Dehydro-3-deoxy-D-arabino-heptonate 7-phosphate + Orthophosphate (R01826, EC 2.5.1.54). Catalysed by 3-deoxy-7-phosphoheptulonate synthase: aroF (P4G45_01625).
Step 2: 2-Dehydro-3-deoxy-D-arabino-heptonate 7-phosphate => 3-Dehydroquinate. 2-Dehydro-3-deoxy-D-arabino-heptonate 7-phosphate <=> 3-Dehydroquinate + Orthophosphate (R03083, EC 4.2.3.4). Catalysed by 3-dehydroquinate synthase: aroB (P4G45_04915).
Step 3: 3-Dehydroquinate => 3-Dehydroshikimate. Reaction R03084.
Step 4: 3-Dehydroshikimate => Shikimate. Shikimate + NADP+ <=> 3-Dehydroshikimate + NADPH + H+ (R02413, EC 1.1.1.25). Catalysed by shikimate dehydrogenase: aroE (P4G45_03935).
Step 5: Shikimate => Shikimate 3-phosphate. Reaction R02412.
Step 6: Shikimate 3-phosphate => 5-O-(1-Carboxyvinyl)-3-phosphoshikimate. Phosphoenolpyruvate + Shikimate 3-phosphate <=> Orthophosphate + 5-O-(1-Carboxyvinyl)-3-phosphoshikimate (R03460, EC 2.5.1.19). Catalysed by 3-phosphoshikimate 1-carboxyvinyltransferase: aroA (P4G45_11290).
Step 7: 5-O-(1-Carboxyvinyl)-3-phosphoshikimate => Chorismate. 5-O-(1-Carboxyvinyl)-3-phosphoshikimate <=> Chorismate + Orthophosphate (R01714, EC 4.2.3.5). Catalysed by chorismate synthase: aroC (P4G45_04880).

Histidine biosynthesis, PRPP => histidine (module M00026, partly present):
Step 1: 5-Phospho-alpha-D-ribose 1-diphosphate => 1-(5-Phospho-D-ribosyl)-ATP. 1-(5-Phospho-D-ribosyl)-ATP + Diphosphate <=> ATP + 5-Phospho-alpha-D-ribose 1-diphosphate (R01071, EC 2.4.2.17). Catalysed by ATP phosphoribosyltransferase: hisG (P4G45_13625).
Step 2: 1-(5-Phospho-D-ribosyl)-ATP => Phosphoribosyl-AMP. Reaction R04035.
Step 3: Phosphoribosyl-AMP => 5-(5-Phospho-D-ribosylaminoformimino)-1-(5-phosphoribosyl)-imidazole-4-carboxamide. Phosphoribosyl-AMP + H2O <=> 5-(5-Phospho-D-ribosylaminoformimino)-1-(5-phosphoribosyl)-imidazole-4-carboxamide (R04037, EC 3.5.4.19). Catalysed by phosphoribosyl-AMP cyclohydrolase: hisI (P4G45_13620).
Step 4: 5-(5-Phospho-D-ribosylaminoformimino)-1-(5-phosphoribosyl)-imidazole-4-carboxamide => N-(5'-Phospho-D-1'-ribulosylformimino)-5-amino-1-(5''-phospho-D-ribosyl)-4-imidazolecarboxamide. Reaction R04640.
Step 5: N-(5'-Phospho-D-1'-ribulosylformimino)-5-amino-1-(5''-phospho-D-ribosyl)-4-imidazolecarboxamide => D-erythro-1-(Imidazol-4-yl)glycerol 3-phosphate. N-(5'-Phospho-D-1'-ribulosylformimino)-5-amino-1-(5''-phospho-D-ribosyl)-4-imidazolecarboxamide + L-Glutamine <=> D-erythro-1-(Imidazol-4-yl)glycerol 3-phosphate + 1-(5'-Phosphoribosyl)-5-amino-4-imidazolecarboxamide + L-Glutamate (R04558, EC 4.3.2.10). Catalysed by imidazole glycerol-phosphate synthase subunit HisF: hisF (P4G45_13655); imidazole glycerol-phosphate synthase subunit HisH: hisH (P4G45_13645).
Step 6: D-erythro-1-(Imidazol-4-yl)glycerol 3-phosphate => 3-(Imidazol-4-yl)-2-oxopropyl phosphate. D-erythro-1-(Imidazol-4-yl)glycerol 3-phosphate <=> 3-(Imidazol-4-yl)-2-oxopropyl phosphate + H2O (R03457, EC 4.2.1.19). Catalysed by imidazoleglycerol-phosphate dehydratase: hisB (P4G45_13640).
Step 7: 3-(Imidazol-4-yl)-2-oxopropyl phosphate => L-Histidinol phosphate. L-Histidinol phosphate + 2-Oxoglutarate <=> 3-(Imidazol-4-yl)-2-oxopropyl phosphate + L-Glutamate (R03243, EC 2.6.1.9). Catalysed by histidinol-phosphate aminotransferase: hisC (P4G45_13635).
Step 8: L-Histidinol phosphate => L-Histidinol. Reaction R03013.
Step 9: L-Histidinol => L-Histidinal. L-Histidinol + NAD+ <=> L-Histidinal + NADH + H+ (R03012, EC 1.1.1.23). Catalysed by histidinol dehydrogenase: hisD (P4G45_13630).
Step 10: L-Histidinal => L-Histidine. L-Histidinal + H2O + NAD+ <=> L-Histidine + NADH + H+ (R01163, EC 1.1.1.23). Catalysed by histidinol dehydrogenase: hisD.

Threonine biosynthesis, aspartate => homoserine => threonine (module M00018, partly present):
Step 1: L-Aspartate => 4-Phospho-L-aspartate. Reaction R00480 (lysC), as in step 1 of module M00527.
Step 2: 4-Phospho-L-aspartate => L-Aspartate 4-semialdehyde. Reaction R02291.
Step 3: L-Aspartate 4-semialdehyde => L-Homoserine. Reaction R01773 or R01775.
Step 4: L-Homoserine => O-Phospho-L-homoserine. ATP + L-Homoserine <=> ADP + O-Phospho-L-homoserine (R01771, EC 2.7.1.39). Catalysed by homoserine kinase: thrB (P4G45_07450).
Step 5: O-Phospho-L-homoserine => L-Threonine. O-Phospho-L-homoserine + H2O <=> L-Threonine + Orthophosphate (R01466, EC 4.2.3.1). Catalysed by threonine synthase: thrC (P4G45_07445), thrC (P4G45_11425).

Isoleucine biosynthesis, pyruvate => 2-oxobutanoate (module M00535, partly present):
Step 1: Pyruvate => (R)-2-Methylmalate. Reaction R07399.
Step 2: (R)-2-Methylmalate => 2-Methylmaleate. (R)-2-Methylmalate <=> 2-Methylmaleate + H2O (R03896, EC 4.2.1.35). Catalysed by 3-isopropylmalate/(R)-2-methylmalate dehydratase large subunit: leuC (P4G45_04195); 3-isopropylmalate/(R)-2-methylmalate dehydratase small subunit: leuD (P4G45_04190).
Step 3: 2-Methylmaleate => D-erythro-3-Methylmalate. 2-Methylmaleate + H2O <=> D-erythro-3-Methylmalate (R03898, EC 4.2.1.35). Catalysed by 3-isopropylmalate/(R)-2-methylmalate dehydratase large subunit: leuC; 3-isopropylmalate/(R)-2-methylmalate dehydratase small subunit: leuD.
Step 4: D-erythro-3-Methylmalate => 2-Oxobutanoate. 2-Oxobutanoate + CO2 + NADH + H+ <=> D-erythro-3-Methylmalate + NAD+ (R00994, EC 1.1.1.85). Catalysed by 3-isopropylmalate dehydrogenase: leuB (P4G45_04205).

Further reactions:
L-Homocysteine => L-Methionine. 5-Methyltetrahydrofolate + L-Homocysteine <=> Tetrahydrofolate + L-Methionine (R00946, EC 2.1.1.13). Catalysed by 5-methyltetrahydrofolate--homocysteine methyltransferase: metH (P4G45_13415).
L-Threonine => 2-Oxobutanoate. L-Threonine <=> 2-Oxobutanoate + Ammonia (R00996, EC 4.3.1.19). Catalysed by threonine dehydratase: P4G45_03260.
L-Methionine => S-Adenosyl-L-methionine. Orthophosphate + Diphosphate + S-Adenosyl-L-methionine <=> ATP + L-Methionine + H2O (R00177, EC 2.5.1.6). Catalysed by S-adenosylmethionine synthetase: metK (P4G45_13585).
L-Cystathionine => L-Cysteine. L-Cystathionine + H2O <=> L-Cysteine + Ammonia + 2-Oxobutanoate (R01001, EC 4.4.1.1). Catalysed by cystathionine gamma-lyase: P4G45_03705.
Chorismate => Anthranilate. Chorismate + Ammonia <=> Anthranilate + Pyruvate + H2O (R00985, EC 4.1.3.27). Catalysed by anthranilate synthase component I: trpE (P4G45_03140).
Chorismate => Anthranilate. Chorismate + L-Glutamine <=> Anthranilate + Pyruvate + L-Glutamate (R00986, EC 4.1.3.27). Catalysed by anthranilate synthase component I: trpE.
1-(2-Carboxyphenylamino)-1-deoxy-D-ribulose 5-phosphate => Indoleglycerol phosphate. 1-(2-Carboxyphenylamino)-1-deoxy-D-ribulose 5-phosphate <=> Indoleglycerol phosphate + CO2 + H2O (R03508, EC 4.1.1.48). Catalysed by indole-3-glycerol phosphate synthase: trpC (P4G45_14880).
Indoleglycerol phosphate => L-Tryptophan. L-Serine + Indoleglycerol phosphate <=> L-Tryptophan + D-Glyceraldehyde 3-phosphate + H2O (R02722, EC 4.2.1.20). Catalysed by tryptophan synthase alpha chain: trpA (P4G45_01615).
(S)-1-Pyrroline-5-carboxylate => L-Proline. L-Proline + NADP+ <=> (S)-1-Pyrroline-5-carboxylate + NADPH + H+ (R01251, EC 1.5.1.2). Catalysed by pyrroline-5-carboxylate reductase: proC (P4G45_06740).
3-Phospho-D-glycerate <=> 3-Phosphonooxypyruvate. 3-Phospho-D-glycerate + NAD+ <=> 3-Phosphonooxypyruvate + NADH + H+ (R01513, EC 1.1.1.95). Catalysed by D-3-phosphoglycerate dehydrogenase / 2-oxoglutarate reductase: serA (P4G45_02710).
Phenylpyruvate => L-Phenylalanine. L-Phenylalanine + 2-Oxoglutarate <=> Phenylpyruvate + L-Glutamate (R00694, EC 2.6.1.9). Catalysed by histidinol-phosphate aminotransferase: hisC.
3-(4-Hydroxyphenyl)pyruvate => L-Tyrosine. L-Tyrosine + 2-Oxoglutarate <=> 3-(4-Hydroxyphenyl)pyruvate + L-Glutamate (R00734, EC 2.6.1.9). Catalysed by histidinol-phosphate aminotransferase: hisC.
3-Methyl-2-oxobutanoic acid => alpha-Isopropylmalate. alpha-Isopropylmalate + CoA <=> Acetyl-CoA + 3-Methyl-2-oxobutanoic acid + H2O (R01213, EC 2.3.3.13). Catalysed by 2-isopropylmalate synthase: P4G45_04210.
alpha-Isopropylmalate => (2R,3S)-3-Isopropylmalate. (2R,3S)-3-Isopropylmalate <=> alpha-Isopropylmalate (R10170, EC 4.2.1.33). Catalysed by 3-isopropylmalate/(R)-2-methylmalate dehydratase large subunit: leuC; 3-isopropylmalate/(R)-2-methylmalate dehydratase small subunit: leuD.
(2R,3S)-3-Isopropylmalate => 4-Methyl-2-oxopentanoate. (2R,3S)-3-Isopropylmalate + NAD+ <=> 4-Methyl-2-oxopentanoate + CO2 + NADH + H+ (R10052, EC 1.1.1.85). Catalysed by 3-isopropylmalate dehydrogenase: leuB.
L-Aspartate => L-Asparagine. ATP + L-Aspartate + L-Glutamine + H2O <=> AMP + Diphosphate + L-Asparagine + L-Glutamate (R00578, EC 6.3.5.4). Catalysed by asparagine synthase (glutamine-hydrolysing): asnB (P4G45_12800).
L-Glutamate => L-Glutamine. ATP + L-Glutamate + Ammonia <=> ADP + Orthophosphate + L-Glutamine (R00253, EC 6.3.1.2). Catalysed by glutamine synthetase: P4G45_05285.
Glycine <=> L-Serine. 5,10-Methylenetetrahydrofolate + Glycine + H2O <=> Tetrahydrofolate + L-Serine (R00945, EC 2.1.2.1). Catalysed by glycine hydroxymethyltransferase: glyA (P4G45_00210).
L-Serine => Pyruvate. L-Serine <=> Pyruvate + Ammonia (R00220, EC 4.3.1.19). Catalysed by threonine dehydratase: P4G45_03260.
(S)-1-Pyrroline-5-carboxylate => L-Proline. L-Proline + NAD+ <=> (S)-1-Pyrroline-5-carboxylate + NADH + H+ (R01248, EC 1.5.1.2). Catalysed by pyrroline-5-carboxylate reductase: proC.
L-Histidinol => L-Histidine. L-Histidinol + 2 NAD+ + H2O <=> L-Histidine + 2 NADH + 2 H+ (R01158, EC 1.1.1.23). Catalysed by histidinol dehydrogenase: hisD.
L-Leucine <=> 4-Methyl-2-oxopentanoate. L-Leucine + 2-Oxoglutarate <=> 4-Methyl-2-oxopentanoate + L-Glutamate (R01090, EC 2.6.1.42). Catalysed by branched-chain amino acid aminotransferase: P4G45_02335.

Modules complete in this genome:
Valine/isoleucine biosynthesis, pyruvate => valine / 2-oxobutanoate => isoleucine (M00019)
Ornithine biosynthesis, glutamate => ornithine (M00028)
Glycolysis, core module involving three-carbon compounds (M00002)
Pentose phosphate pathway, non-oxidative phase, fructose-6P => ribose-5P (M00007)
Isoleucine biosynthesis, threonine => 2-oxobutanoate => isoleucine (M00570)
Leucine biosynthesis, 2-oxoisovalerate => 2-oxoisocaproate (M00432)
Arginine biosynthesis, ornithine => arginine (M00844)
